lb-wt_transition_phaseContext_Model (extrevaro/e-merlin): Glutamate metabolism
Organism: Pseudomonas putida KT2440
8 reactions and 8 genes.
The model file names no subsystems; reactions are grouped by the subsystem or pathway that their identifiers have in BiGG, VMH, KEGG or MetaCyc, so a group may be only a fragment of its pathway.

1. Glutaminase (GLUNpp), EC 1.4.1.13, 1.4.7.1, 3.5.1.2
   L-Glutamine + H2O => L-Glutamate + Ammonium  (periplasm)
   Genes: PP_2453

2. Glutamine synthetase (GLNS_copy1), EC 6.3.1.2
   ATP C10H12N5O13P3 + L-Glutamate + Ammonium => ADP C10H12N5O10P2 + L-Glutamine + H+ + Phosphate  (cytosol)
   Genes: PP_5046

3. Glutamate synthase (NADPH) (GLUSy), EC 1.4.1.13
   2-Oxoglutarate + L-Glutamine + H+ + NADPH => 2 L-Glutamate + NADP+  (cytosol)
   Genes: PP_5075 and PP_5076

4. Gamma-glutamylcysteine synthetase (GLUCYS_copy1), EC 6.3.2.2
   ATP C10H12N5O13P3 + L-Cysteine + L-Glutamate => ADP C10H12N5O10P2 + Gamma-L-Glutamyl-L-cysteine + H+ + Phosphate  (cytosol)
   Genes: PP_0243

5. Glutamate dehydrogenase  NAD (GLUDxi), EC 1.4.1.2, 1.4.1.3, 1.4.1.4
   L-Glutamate + H2O + NAD+ <=> 2-Oxoglutarate + H+ + NADH + Ammonium  (cytosol)
   Genes: PP_2080

6. Glutamate dehydrogenase (NADP) (GLUDy), EC 1.4.1.13, 1.4.1.3, 1.4.1.4
   L-Glutamate + H2O + NADP+ <=> 2-Oxoglutarate + H+ + NADPH + Ammonium  (cytosol)
   Genes: PP_0675

7. Glutamine synthetase (GLNS_copy2), EC 6.3.1.2
   ATP C10H12N5O13P3 + L-Glutamate + Ammonium => ADP C10H12N5O10P2 + L-Glutamine + H+ + Phosphate  (cytosol)
   Genes: PP_5046

8. Gamma-glutamylcysteine synthetase (GLUCYS_copy2), EC 6.3.2.2
   ATP C10H12N5O13P3 + L-Cysteine + L-Glutamate => ADP C10H12N5O10P2 + Gamma-L-Glutamyl-L-cysteine + H+ + Phosphate  (cytosol)
   Genes: PP_0243 or PP_3253